One subsystem of 1285585.0 (lanl/friendlyNets), a genome-scale metabolic model of Megasphaera sp. BL7: 14 reactions and 29 genes.
The model file names no subsystems; reactions are grouped by the subsystem or pathway that their identifiers have in BiGG, VMH, KEGG or MetaCyc, so a group may be only a fragment of its pathway.

1. Carbon-dioxide:ammonia ligase (ADP-forming,carbamate-phosphorylating), EC 6.3.4.16, 6.3.4.16-
   H2O + 2 ATP + CO2 + NH3 -> Carbamoylphosphate + 2 ADP + Phosphate + 3 H+  (cytosol)
   Genes: EPP15428.1

2. L-Aspartic acid:oxygen oxidoreductase (deaminating), EC 1.4.3.16, 1.4.3.2
   O2 + H2O + L-Aspartate -> NH3 + H2O2 + Oxaloacetate  (cytosol)
   Genes: EPP17041.1 or EPP16062.1 or EPP17040.1

3. L-Aspartate:2-oxoglutarate aminotransferase, EC 2.6.1.1
   2-Oxoglutarate + L-Aspartate <-> L-Glutamate + Oxaloacetate  (cytosol)
   Genes: EPP17261.1 or EPP15434.1 or EPP15037.1 or EPP15434.1 or EPP15183.1 or EPP17261.1 or EPP17409.1 or EPP15036.1 or EPP16820.1 or EPP16821.1 or EPP17742.1

4. L-glutamine:D-fructose-6-phosphate isomerase (deaminating), EC 2.6.1.16
   L-Glutamine + D-fructose-6-phosphate <-> L-Glutamate + D-Glucosamine phosphate  (cytosol)
   Genes: EPP15770.1

5. 4-Aminobutanoate:2-oxoglutarate aminotransferase, EC 2.6.1.19
   GABA + 2-Oxoglutarate <-> 4-Oxobutanoate + L-Glutamate  (cytosol)
   Genes: EPP16072.1

6. L-Glutamate:ammonia ligase (ADP-forming), EC 6.3.1.2
   ATP + NH3 + L-Glutamate -> ADP + Phosphate + L-Glutamine + H+  (cytosol)
   Genes: EPP17553.1 or EPP15586.1

7. L-Glutamine amidohydrolase, EC 3.5.1.2, 3.5.1.38, 6.3.5.4
   H2O + L-Glutamine -> NH3 + L-Glutamate  (cytosol)
   Genes: EPP16901.1 or EPP16900.1 or EPP16236.1

8. L-Glutamate:NADP+ oxidoreductase (deaminating), EC 1.4.1.3, 1.4.1.4
   H2O + NADP + L-Glutamate <-> NADPH + NH3 + 2-Oxoglutarate + H+  (cytosol)
   Genes: EPP17268.1 or EPP17486.1 or EPP17233.1 or EPP17599.1

9. L-Glutamate:NADP+ oxidoreductase (transaminating), EC 1.4.1.13
   NADP + 2 L-Glutamate <-> NADPH + 2-Oxoglutarate + L-Glutamine + H+  (cytosol)
   Genes: EPP17599.1 and EPP17268.1

10. 2-(Nomega-L-arginino)succinate arginine-lyase (fumarate-forming), EC 4.3.2.1
   L-Argininosuccinate <-> L-Arginine + Fumarate  (cytosol)
   Genes: EPP16551.1

11. L-Aspartate ammonia-lyase, EC 3.5.1.38, 4.3.1.1
   L-Aspartate <-> NH3 + Fumarate  (cytosol)
   Genes: EPP17578.1 or EPP15685.1

12. L-Citrulline:L-aspartate ligase (AMP-forming), EC 6.3.4.5
   Citrulline + ATP + L-Aspartate -> PPi + AMP + 2 H+ + L-Argininosuccinate  (cytosol)
   Genes: EPP16552.1

13. L-Asparagine amidohydrolase, EC 3.5.1.1, 3.5.1.38
   L-Asparagine + H2O -> NH3 + L-Aspartate  (cytosol)
   Genes: EPP15719.1

14. L-Aspartate:ammonia ligase (AMP-forming), EC 6.3.1.1, 6.3.5.4
   ATP + NH3 + L-Aspartate -> PPi + AMP + 2 H+ + L-Asparagine  (cytosol)

Subsystem: Alanine, aspartate and glutamate metabolism